NAD metabolism in Campylobacter jejuni subsp jejuni 1997 11
Subsystem of AGORA2 Campylobacter jejuni subsp jejuni 1997 11, a genome-scale metabolic model of Campylobacter jejuni subsp jejuni 1997 11, version 2.01. It holds 12 reactions and 11 genes.

1. NAD Kinase, EC 2.7.1.23
   ATP + NAD+ -> ADP + H+ + NADP+  (cytosol)
   Genes: CJE23_RS04835

2. NAD kinase (dTTP), EC 2.7.1.23
   dTTP + NAD+ -> dTDP + H+ + NADP+  (cytosol)
   Genes: CJE23_RS04835

3. nicotinamide-nucleotide adenylyltransferase, EC 2.7.7.1, 2.7.7.18
   ATP + H+ + NMN -> NAD+ + Diphosphate  (cytosol)
   Genes: CJE23_RS06905

4. NMN phosphatase, EC 3.1.3.2
   ADP + H+ + NMN -> ATP + N-Ribosylnicotinamide  (cytosol)
   Genes: CJE23_RS01780

5. Purine-Nucleoside Phosphorylase, EC 2.4.2.-, 2.4.2.1
   phosphate + N-Ribosylnicotinamide <-> H+ + Nicotinamide + alpha-D-Ribose 1-phosphate  (cytosol)
   Genes: WP_002855603.1

6. nicotinamidase, EC 3.5.1.19
   H2O + Nicotinamide -> Nicotinate + Ammonium  (cytosol)
   Genes: CJE23_RS02640

7. NAPRTase, EC 2.4.2.11
   H+ + Nicotinate + 5-Phospho-alpha-D-ribose 1-diphosphate -> Nicotinate D-ribonucleotide + Diphosphate  (cytosol)
   Genes: WP_002890626.1 or CJE23_RS06250 or WP_002852389.1

8. Nicotinate-Nucleotide Adenylyltransferase, EC 2.7.7.1, 2.7.7.18
   ATP + H+ + Nicotinate D-ribonucleotide -> Deamino-NAD+ + Diphosphate  (cytosol)
   Genes: 889225.3.269_4.peg

9. NAD synthase (nh3), EC 6.3.1.5, 6.3.5.1
   ATP + Deamino-NAD+ + Ammonium -> AMP + H+ + NAD+ + Diphosphate  (cytosol)
   Genes: 889225.3.1026.peg

10. NAD Synthase (Glutamine-Hydrolysing), EC 6.3.5.1
   ATP + Deamino-NAD+ + L-glutamine + H2O -> AMP + L-glutamate + H+ + NAD+ + Diphosphate  (cytosol)
   Genes: WP_002857003.1

11. Nicotinate-nucleotide dimethylbenzimidazole phosphoribosyltransferase, EC 2.4.2.21
   5,6-Dimethylbenzimidazole + Nicotinate D-ribonucleotide -> N1-(5-Phospho-alpha-D-ribosyl)-5,6-dimethylbenzimidazole + H+ + Nicotinate  (cytosol)

12. nucleotide phosphatase, EC 2.4.2.1
   H+ + Nicotinate + alpha-D-Ribose 1-phosphate <-> Nicotinate D-ribonucleoside + phosphate  (cytosol)
   Genes: WP_002855603.1